iAO358 (areias03/tmCOM): Fructose and mannose metabolism
Organism: an organism or community that the file does not name
4 reactions.

- NAD(+) + D-mannitol 1-phosphate ⇌ D-fructose 6-phosphate + NADH in the cytoplasm. mtlD, no gene assigned.
- ATP + D-fructose ⇌ D-fructose 6-phosphate + ADP in the cytoplasm. scrK, no gene assigned.
- D-mannose 6-phosphate ⇌ D-fructose 6-phosphate in the cytoplasm. pmi, no gene assigned.
- D-fructose 1-phosphate + ATP ⇌ D-fructose 1,6-bisphosphate + ADP in the cytoplasm. pfk, no gene assigned.